beta-Alanine metabolism in Dietzia maris
Subsystem of 37915.26 (emmamglass/ProbioticsAndWomensHealth), a genome-scale metabolic model of Dietzia maris. It holds 9 reactions and 45 genes.
The model file names no subsystems; reactions are grouped by the subsystem or pathway that their identifiers have in BiGG, VMH, KEGG or MetaCyc, so a group may be only a fragment of its pathway.
The model names genes by KEGG entries, such as dpc:A6048_03245. These are probably homologs, not this organism's own genes.

1. 3-Hydroxypropionyl-CoA hydro-lyase, EC 4.2.1.116, 4.2.1.17
   3-Hydroxypropanoyl-CoA <=> H2O + Acrylyl-CoA  (cytosol)
   Genes: dpc:A6048_03245 or dex:HWD60_13890 or dlu:A6035_11510 or dlu:A6035_04105 or dlu:A6035_04310 or dit:C3V38_00930 or rav:AAT18_24860 or dit:C3V38_08855 or dpc:A6048_03390 or dlu:A6035_03470 or dit:C3V38_05975 or dpc:A6048_03785 or gpo:GPOL_c40270

2. Propanoyl-Coa:(Acceptor) 2,3-Oxidoreductase, EC 1.3.99.3
   Acrylyl-CoA + FADH2 => FAD + Propionyl-CoA  (cytosol)
   Genes: dpc:A6048_15935 or rpa:RPA1709 or eke:EK0264_13625 or rpa:RPA1710 or dlu:A6035_05125 or dein:DAAJ005_01460 or dlu:A6035_15050 or otr:OTERR_22130 or rha:RHA1_ro10306 or dit:C3V38_11985 or dit:C3V38_00370 or dlu:A6035_02855 or dpc:A6048_13125 or dlu:A6035_02850 or fre:Franean1_4497 or mhas:MHAS_01396 or dit:C3V38_01715 or jte:ASJ30_02600 or adk:Alide2_0084 or dit:C3V38_10915 or rca:Rcas_1889

3. 3-aminopropanal:NAD+ oxidoreductase, EC 1.2.1.-, 1.2.1.19, 1.2.1.3
   3-Aminopropanal + H2O + NAD <=> NADH + 2 H+ + beta-Alanine  (cytosol)
   Genes: dlu:A6035_11700 or dlu:A6035_05110 or cad:Curi_c27520 or sld:T261_0279 or diz:CT688_14905

4. 3-Aminopropanoate:2-oxoglutarate aminotransferase, EC 2.6.1.19, 2.6.1.55
   beta-Alanine + 2-Oxoglutarate <=> L-Glutamate + 3-Oxopropanoate  (cytosol)
   Genes: dpc:A6048_02980 or dlu:A6035_02325

5. 3-Oxopropanoate:NAD+ oxidoreductase (decarboxylating,, EC 1.2.1.18, 1.2.1.27
   NAD + CoA + 3-Oxopropanoate <=> NADH + CO2 + Acetyl-CoA  (cytosol)
   Genes: dpc:A6048_12560

6. 3-Oxopropanoate:NADP+ oxidoreductase (decarboxylating,, EC 1.2.1.18
   NADP + CoA + 3-Oxopropanoate <=> NADPH + CO2 + Acetyl-CoA  (cytosol)
   Genes: dpc:A6048_12560

7. Pantoate:Beta-Alanine Ligase (Amp-Forming), EC 6.3.2.1
   ATP + beta-Alanine + Pantoate => PPi + AMP + 2 H+ + PAN  (cytosol)
   Genes: dlu:A6035_03080

8. Malonyl-CoA Decarboxylase, EC 4.1.1.9
   H+ + Malonyl-CoA => CO2 + Acetyl-CoA  (cytosol)
   Genes: sme:SMa0151

9. L-Aspartate 1-Carboxy-Lyase (Beta-Alanine-Forming), EC 4.1.1.11, 4.1.1.15
   L-Aspartate + H+ => beta-Alanine + CO2  (cytosol)
   Genes: dlu:A6035_03085